# Cardiolipin Biosynthesis CL(20:4(5Z,8Z,11Z,14Z)/20:3(8Z,11Z,14Z)/18:2(9Z,12Z)/16:1(9Z)) (SMP0079896, PW080912)

Organism: Bos taurus
Category: Metabolite Pathway / Metabolic
Propagated by homology from SMP0029698

## Description
Cardiolipin (CL) is an important component of the inner mitochondrial membrane where it constitutes about 20% of the total lipid composition. It is essential for the optimal function of numerous enzymes that are involved in mitochondrial energy metabolism. (Wikipedia) Cardiolipin biosynthesis occurs mainly in the mitochondria, but there also exists an alternative synthesis route for CDP-diacylglycerol that takes place in the endoplasmic reticulum. This second route may supplement this pathway. All membrane-localized enzymes are coloured dark green in the image. First, dihydroxyacetone phosphate (or glycerone phosphate) from glycolysis is used by the cytosolic enzyme glycerol-3-phosphate dehydrogenase [NAD(+)] to synthesize sn-glycerol 3-phosphate. Second, the mitochondrial outer membrane enzyme glycerol-3-phosphate acyltransferase esterifies an acyl-group to the sn-1 position of sn-glycerol 3-phosphate to form 1-acyl-sn-glycerol 3-phosphate (lysophosphatidic acid or LPA). Third, the enzyme 1-acyl-sn-glycerol-3-phosphate acyltransferase converts LPA into phosphatidic acid (PA or 1,2-diacyl-sn-glycerol 3-phosphate) by esterifying an acyl-group to the sn-2 position of the glycerol backbone. PA is then transferred to the inner mitochondrial membrane to continue cardiolipin synthesis. Fourth, magnesium-dependent phosphatidate cytidylyltransferase catalyzes the conversion of PA into CDP-diacylglycerol. Fifth, CDP-diacylglycerol--glycerol-3-phosphate 3-phosphatidyltransferase synthesizes phosphatidylglycerophosphate (PGP). Sixth, phosphatidylglycerophosphatase and protein-tyrosine phosphatase dephosphorylates PGP to form phosphatidylglycerol (PG). Last, cardiolipin synthase catalyzes the synthesis of cardiolipin by transferring a phosphatidyl group from a second CDP-diacylglycerol to PG. It requires a divalent metal cation cofactor.

## Reactions and transport
1. NADH + Dihydroxyacetone phosphate + Hydrogen Ion => NAD + Glycerol 3-phosphate; enzyme: Glycerol-3-phosphate dehydrogenase [NAD(+)], cytoplasmic (GPD1)
2. Arachidonyl-CoA + Glycerol 3-phosphate => Coenzyme A + LPA(20:4(5Z,8Z,11Z,14Z)/0:0); enzyme: Dihydroxyacetone phosphate acyltransferase (GNPAT)
3. LPA(20:4(5Z,8Z,11Z,14Z)/0:0) + Dihomo-gamma-Linolenoyl-CoA => Coenzyme A + PA(20:4(5Z,8Z,11Z,14Z)/20:3(8Z,11Z,14Z)); enzyme: 1-acyl-sn-glycerol-3-phosphate acyltransferase delta (AGPAT4)
4. Transport: PA(20:4(5Z,8Z,11Z,14Z)/20:3(8Z,11Z,14Z)) [Mitochondrial Outer Membrane] => PA(20:4(5Z,8Z,11Z,14Z)/20:3(8Z,11Z,14Z)) [Mitochondrial Inner Membrane]
5. Cytidine triphosphate + PA(20:4(5Z,8Z,11Z,14Z)/20:3(8Z,11Z,14Z)) => CDP-DG(20:4(5Z,8Z,11Z,14Z)/20:3(8Z,11Z,14Z)) + Pyrophosphate; enzyme: Phosphatidate cytidylyltransferase 2 (CDS2); EC 2.7.7.41
6. CDP-DG(20:4(5Z,8Z,11Z,14Z)/20:3(8Z,11Z,14Z)) + Glycerol 3-phosphate => Cytidine monophosphate + PGP(20:4(5Z,8Z,11Z,14Z)/20:3(8Z,11Z,14Z)); enzyme: CDP-diacylglycerol--glycerol-3-phosphate 3-phosphatidyltransferase, mitochondrial (PGS1); EC 2.7.8.5
7. Water + PGP(20:4(5Z,8Z,11Z,14Z)/20:3(8Z,11Z,14Z)) => Phosphate + PG(20:4(5Z,8Z,11Z,14Z)/20:3(8Z,11Z,14Z)); enzyme: Protein tyrosine phosphatase, mitochondrial 1 (PTPMT1)
8. CDP-DG(18:2(9Z,12Z)/16:1(9Z)) + PG(20:4(5Z,8Z,11Z,14Z)/20:3(8Z,11Z,14Z)) => Cytidine monophosphate + CL(20:4(5Z,8Z,11Z,14Z)/20:3(8Z,11Z,14Z)/18:2(9Z,12Z)/16:1(9Z)); enzyme: CRLS1 protein (CRLS1)

## Linked pathways
Glycolysis via Dihydroxyacetone phosphate

## Proteins
Glycerol-3-phosphate dehydrogenase [NAD(+)], cytoplasmic (GPD1, Q5EA88); Phosphatidate cytidylyltransferase 2 (CDS2, A0JNC1); Dihydroxyacetone phosphate acyltransferase (GNPAT, A4IF87); CDP-diacylglycerol--glycerol-3-phosphate 3-phosphatidyltransferase, mitochondrial (PGS1, Q2KJ28); CRLS1 protein (CRLS1, A5PJS7); Protein tyrosine phosphatase, mitochondrial 1 (PTPMT1, Q2NKZ7); 1-acyl-sn-glycerol-3-phosphate acyltransferase delta (AGPAT4, Q5E9R2)

## Metabolites
Arachidonyl-CoA; CDP-DG(18:2(9Z,12Z)/16:1(9Z)); CDP-DG(20:4(5Z,8Z,11Z,14Z)/20:3(8Z,11Z,14Z)); CL(20:4(5Z,8Z,11Z,14Z)/20:3(8Z,11Z,14Z)/18:2(9Z,12Z)/16:1(9Z)); Coenzyme A; Cytidine monophosphate; Cytidine triphosphate; Dihomo-gamma-Linolenoyl-CoA; Dihydroxyacetone phosphate; Glycerol 3-phosphate; Hydrogen Ion; LPA(20:4(5Z,8Z,11Z,14Z)/0:0); NAD; NADH; PA(20:4(5Z,8Z,11Z,14Z)/20:3(8Z,11Z,14Z)); PG(20:4(5Z,8Z,11Z,14Z)/20:3(8Z,11Z,14Z)); PGP(20:4(5Z,8Z,11Z,14Z)/20:3(8Z,11Z,14Z)); Phosphate; Pyrophosphate; Water

## References
PMID 22409430, PMID 16305752, PMID 19393038